One subsystem of AGORA2 Bacteroides vulgatus ERR1022458, a genome-scale metabolic model of Bacteroides vulgatus ERR1022458, version 2.01: 4 reactions and 2 genes.

1. Myo-inositol-1-phosphate isomerase, EC 5.5.1.4
   1D-myo-inositol 1-phosphate(2-) <-> D-Glucose 6-phosphate  (cytosol)
   Genes: ERR1022458.contigs.RAST.CDS.3440

2. Myo-Inositol 1-Phosphatase, EC 3.1.3.25
   H2O + 1D-myo-inositol 1-phosphate(2-) -> myo-inositol + phosphate  (cytosol)
   Genes: ERR1022458.contigs.RAST.CDS.3062

3. Myo-Inositol 3-Phosphatase, EC 3.1.3.25
   H2O + 1D-myo-inositol 3-phosphate(2-) -> myo-inositol + phosphate  (cytosol)
   Genes: ERR1022458.contigs.RAST.CDS.3062

4. Myo-Inositol 4-Phosphatase, EC 3.1.3.25
   H2O + 1D-myo-inositol 4-phosphate(2-) -> myo-inositol + phosphate  (cytosol)
   Genes: ERR1022458.contigs.RAST.CDS.3062

Subsystem: Inositol phosphate metabolism